Organism: Pseudomonas stutzeri DSM 4166
Category: Metabolite Pathway / Metabolic
Propagated by homology from SMP0001758

Description:
Phospholipids are membrane components in E. coli. The major phospholipids of E. coli are phosphatidylethanolamine, phosphatidylglycerol, and cardiolipin. All phospholipids contain sn-glycerol-3-phosphate esterified with fatty acids at the sn-1 and sn-2 positions. The reaction starts from a glycerone phosphate (dihydroxyacetone phosphate) produced in glycolysis. The glycerone phosphate is transformed into an sn-glycerol 3-phosphate (glycerol 3 phosphate) by NADPH-driven glycerol-3-phosphate dehydrogenase. sn-Glycerol 3-phosphate is transformed to a 1-acyl-sn-glycerol 3-phosphate (lysophosphatidic acid). This can be achieved by an sn-glycerol-3-phosphate acyltransferase that interacts either with a long-chain acyl-CoA or with an acyl-[acp]. The 1-acyl-sn-glycerol 3-phosphate is transformed into a 1,2-diacyl-sn-glycerol 3-phosphate (phosphatidic acid) through a 1-acylglycerol-3-phosphate O-acyltransferase. This compound is then converted into a CPD-diacylglycerol through a CTP phosphatidate cytididyltransferase. CPD-diacylglycerol can be transformed either into an L-1-phosphatidylserine or an L-1-phosphatidylglycerol-phosphate through a phosphatidylserine synthase or a phosphatidylglycerophosphate synthase, respectively. The L-1-phosphatidylserine transforms into L-1-phosphatidylethanolamine through a phosphatidylserine decarboxylase. On the other hand, L-1-phosphatidylglycerol-phosphate gets transformed into an L-1-phosphatidyl-glycerol through a phosphatidylglycerophosphatase. These 2 products combine to produce a cardiolipin and an ethanolamine. The L-1 phosphatidyl-glycerol can also interact with cardiolipin synthase resulting in a glycerol and a cardiolipin.

Pathway: Phospholipid Biosynthesis CL(10:0/10:0/10:0/10:0) (SMP0646873)